filtered-Reactions.tbl (DriesClose/Validation-PaRMMoSaHN): inulin degradation
Organism: an organism or community that the file does not name
5 reactions and 3 genes.

1. Raffinose fructohydrolase (rxn01737_c0), EC 3.2.1.26
   H2O + Melitose → D-Fructose + Melibiose  (cytosol)
   Genes: BPNJPA_04105 or BPNJPA_11540 or BPNJPA_13030

2. Stachyose fructohydrolase (rxn02597_c0), EC 3.2.1.26
   H2O + Stachyose → D-Fructose + Manninotriose  (cytosol)
   Genes: BPNJPA_04105 or BPNJPA_11540 or BPNJPA_13030

3. Sucrose 6-phosphate fructohydrolase (rxn02760_c0), EC 3.2.1.26
   H2O + 6-Phosphosucrose → D-glucose-6-phosphate + D-Fructose  (cytosol)
   Genes: BPNJPA_04105 or BPNJPA_11540 or BPNJPA_13030

4. sucrose alpha-glucohydrolase (rxn15069_c0), EC 3.2.1.26, 3.2.1.48
   H2O + Sucrose → ALPHA-D-GLUCOSE + FRUCTOSE  (cytosol)
   Genes: BPNJPA_04105 or BPNJPA_11540 or BPNJPA_13030

5. R06102 (rxn15584_c0), EC 3.2.1.26
   H2O + 6-Phosphosucrose → FRUCTOSE + 6-O-phosphonato-alpha-D-glucopyranose  (cytosol)
   Genes: BPNJPA_04105 or BPNJPA_11540 or BPNJPA_13030

Genes: BPNJPA_04105, BPNJPA_11540, BPNJPA_13030